One subsystem of AGORA2 Bacillus amyloliquefaciens LL3, a genome-scale metabolic model of Bacillus amyloliquefaciens LL3, version 2.01: 23 reactions and 18 genes.

reaction | equation | compartment | EC | gene rule | PMID
Carbamoyl-Phosphate Synthase (Glutamine-Hydrolysing) | 2 ATP + L-glutamine + H2O + Bicarbonate → 2 ADP + Carbamoyl phosphate + L-glutamate + 2 H+ + phosphate | cytosol | 6.3.5.5 | (LL3_RS08110 or LL3_RS05795) and (LL3_RS08115 or LL3_RS05800) | -
aspartate carbamoyltransferase | L-aspartate + Carbamoyl phosphate → N-Carbamoyl-L-aspartate + H+ + phosphate | cytosol | 2.1.3.2 | LL3_RS08100 | -
Dihydroorotase | (S)-dihydroorotate + H2O ⇌ N-Carbamoyl-L-aspartate + H+ | cytosol | 3.5.2.3 | LL3_RS08105 | -
CTP Synthase (Glutamine) | ATP + L-glutamine + H2O + UTP → ADP + CTP + L-glutamate + 2 H+ + phosphate | cytosol | 6.3.4.2 | LL3_RS18420 | -
dihydoorotic acid dehydrogenase (quinone8) | (S)-dihydroorotate + Ubiquinone-8 → Orotate + Ubiquinol-8 | cytosol | 1.3.5.2 | LL3_RS08120 and LL3_RS08125 | -
Orotidine-5-phosphate pyrophosphate phosphoribosyltransferase | Orotate + 5-Phospho-alpha-D-ribose 1-diphosphate → Orotidine 5-phosphate + Diphosphate | cytosol | 2.4.2.10 | LL3_RS08135 | -
Orotidine-5-Phosphate Decarboxylase | H+ + Orotidine 5-phosphate → CO2 + UMP | cytosol | 4.1.1.23 | LL3_RS08130 | -
dihydroorotic acid (menaquinone-8) | (S)-dihydroorotate + Menaquinone 8 → Menaquinol 8 + Orotate | cytosol | 1.3.5.2 | LL3_RS08125 and LL3_RS08120 | -
Uridine Kinase (ATP:Uridine) | ATP + Uridine → ADP + H+ + UMP | cytosol | 2.7.1.213, 2.7.1.48 | LL3_RS13375 | -
cytidine kinase (dCTP:Cytidine) | Cytidine + dCTP → CMP + dCDP + H+ | cytosol | 2.7.1.48 | LL3_RS13375 | -
cytidine kinase (dUTP:Cytidine) | Cytidine + dUTP → CMP + dUDP + H+ | cytosol | 2.7.1.48 | LL3_RS13375 | -
cytidine kinase (dATP:Cytidine) | Cytidine + dATP → CMP + dADP + H+ | cytosol | 2.7.1.48 | LL3_RS13375 | -
cytidine kinase (dGTP:Cytidine) | Cytidine + dGTP → CMP + dGDP + H+ | cytosol | 2.7.1.48 | LL3_RS13375 | -
cytidine kinase (dTTP:Cytidine) | Cytidine + dTTP → CMP + dTDP + H+ | cytosol | 2.7.1.48 | LL3_RS13375 | -
uridine kinase (GTP:Uridine) | GTP + Uridine → GDP + H+ + UMP | cytosol | 2.7.1.48 | LL3_RS13375 | -
uridine kinase (ITP:Uridine) | ITP(3-) + Uridine → H+ + IDP(3-) + UMP | cytosol | 2.7.1.48 | LL3_RS13375 | -
uridine kinase (UTP:Uridine) | Uridine + UTP → H+ + UDP + UMP | cytosol | 2.7.1.48 | LL3_RS13375 | -
uridine kinase (dCTP:Uridine) | dCTP + Uridine → dCDP + H+ + UMP | cytosol | 2.7.1.48 | LL3_RS13375 | -
uridine kinase (dUTP:Uridine) | dUTP + Uridine → dUDP + H+ + UMP | cytosol | 2.7.1.48 | LL3_RS13375 | -
uridine kinase (dATP:Uridine) | dATP + Uridine → dADP + H+ + UMP | cytosol | 2.7.1.48 | LL3_RS13375 | -
uridine kinase (dGTP:Uridine) | dGTP + Uridine → dGDP + H+ + UMP | cytosol | 2.7.1.48 | LL3_RS13375 | -
uridine kinase (dTTP:Uridine) | dTTP + Uridine → dTDP + H+ + UMP | cytosol | 2.7.1.48 | LL3_RS13375 | -
yUMP synthetase | alpha-D-Ribose 5-phosphate + uracil ⇌ H2O + Pseudouridine 5-phosphate | cytosol | 4.2.1.70 | (LL3_RS08695 and LL3_RS00820) or ((LL3_RS08085 or LL3_RS04900) and unknown gene and LL3_RS11925 and unknown genes and LL3_RS14675) | -

Subsystem: Pyrimidine synthesis